# Cardiolipin Biosynthesis CL(i-12:0/a-13:0/i-15:0/21:0) (SMP0350694)

Organism: Homo sapiens
Category: Metabolite Pathway / Metabolic

## Description
Cardiolipin (CL) is an important component of the inner mitochondrial membrane where it constitutes about 20% of the total lipid composition. It is essential for the optimal function of numerous enzymes that are involved in mitochondrial energy metabolism (Wikipedia). Cardiolipin biosynthesis occurs mainly in the mitochondria, but there also exists an alternative synthesis route for CDP-diacylglycerol that takes place in the endoplasmic reticulum. This second route may supplement this pathway. All membrane-localized enzymes are coloured dark green in the image. First, dihydroxyacetone phosphate (or glycerone phosphate) from glycolysis is used by the cytosolic enzyme glycerol-3-phosphate dehydrogenase [NAD(+)] to synthesize sn-glycerol 3-phosphate. Second, the mitochondrial outer membrane enzyme glycerol-3-phosphate acyltransferase esterifies an acyl-group to the sn-1 position of sn-glycerol 3-phosphate to form 1-acyl-sn-glycerol 3-phosphate (lysophosphatidic acid or LPA). Third, the enzyme 1-acyl-sn-glycerol-3-phosphate acyltransferase converts LPA into phosphatidic acid (PA or 1,2-diacyl-sn-glycerol 3-phosphate) by esterifying an acyl-group to the sn-2 position of the glycerol backbone. PA is then transferred to the inner mitochondrial membrane to continue cardiolipin synthesis. Fourth, magnesium-dependent phosphatidate cytidylyltransferase catalyzes the conversion of PA into CDP-diacylglycerol. Fifth, CDP-diacylglycerol--glycerol-3-phosphate 3-phosphatidyltransferase synthesizes phosphatidylglycerophosphate (PGP). Sixth, phosphatidylglycerophosphatase and protein-tyrosine phosphatase dephosphorylates PGP to form phosphatidylglycerol (PG). Last, cardiolipin synthase catalyzes the synthesis of cardiolipin by transferring a phosphatidyl group from a second CDP-diacylglycerol to PG. It requires a divalent metal cation cofactor.

## Proteins
Glycerol-3-phosphate dehydrogenase [NAD(+)], cytoplasmic (GPD1, P21695); 1-Acyl-sn-glycerol-3-phosphate acyltransferase epsilon (AGPAT5, Q9NUQ2); Phosphatidate cytidylyltransferase 2 (CDS2, O95674); CDP-diacylglycerol--glycerol-3-phosphate 3-phosphatidyltransferase, mitochondrial (PGS1, Q32NB8); Phosphatidylglycerophosphatase and protein-tyrosine phosphatase 1 (PTPMT1, Q8WUK0); Cardiolipin synthase (CRLS1, Q9UJA2); Glycerol-3-phosphate acyltransferase

## Genes in the diagram
GPAM

## Metabolites
Anteisotridecanoyl-CoA; CDP-DG(i-12:0/a-13:0); Coenzyme A; Cytidine monophosphate; Cytidine triphosphate; Dihydroxyacetone phosphate; Glycerol 3-phosphate; Hydrogen Ion; Isododecanoyl-CoA; LysoPA(i-12:0/0:0); NAD; NADH; PA(i-12:0/a-13:0); PG(16:0/16:0); PGP(i-12:0/a-13:0); Phosphate; Pyrophosphate; Water

## Reactions among these elements
1. Dihydroxyacetone phosphate + NADH => Glycerol 3-phosphate + NAD; catalysed by Glycerol-3-phosphate dehydrogenase [NAD(+)], cytoplasmic (GPD1)
2. Isododecanoyl-CoA + Glycerol 3-phosphate => Coenzyme A + LysoPA(i-12:0/0:0); catalysed by Glycerol-3-phosphate acyltransferase (GPAM)
3. LysoPA(i-12:0/0:0) + Anteisotridecanoyl-CoA => PA(i-12:0/a-13:0) + Coenzyme A; catalysed by 1-Acyl-sn-glycerol-3-phosphate acyltransferase epsilon (AGPAT5)
4. Cytidine triphosphate + PA(i-12:0/a-13:0) => Pyrophosphate + CDP-DG(i-12:0/a-13:0); catalysed by Phosphatidate cytidylyltransferase 2 (CDS2)
5. CDP-DG(i-12:0/a-13:0) + Glycerol 3-phosphate => PGP(i-12:0/a-13:0) + Cytidine monophosphate; catalysed by CDP-diacylglycerol--glycerol-3-phosphate 3-phosphatidyltransferase, mitochondrial (PGS1)

## References
PMID 16678169, PMID 21173190, PMID 22409430, PMID 18238778, PMID 16460752, PMID 24549054, PMID 7772607, PMID 14702039, PMID 17974005